One subsystem of iPSC_DA (opencobra/cobratoolbox), a genome-scale metabolic model of Homo sapiens: 10 reactions and 10 genes.

reaction | equation | compartment | EC | gene rule | PMID
Hydroxyacylglutathione Hydrolase, Mitochondrial | Water + (R)-S-Lactoylglutathionate -> Proton + (R)-Lactate + Reduced Glutathione | mitochondrion | 3.1.2.6 | HAGH | -
L-Lactate Dehydrogenase | Nicotinamide Adenine Dinucleotide + (S)-Lactate <-> Proton + Nicotinamide Adenine Dinucleotide - Reduced + Pyruvate | mitochondrion | 1.1.1.27 | (LDHA) or (LDHB) or (LDHD) | -
Pyruvate Carboxylase | Pyruvate + Adenosine Triphosphate + Bicarbonate -> Proton + Adenosine Diphosphate + Orthophosphate + Oxaloacetate | mitochondrion | 6.4.1.1 | (PC) or (PC) | -
L-Lactate Dehydrogenase, Cytosolic/Mitochondrial | 2 Ferricytochrome C [mitochondrion] + (S)-Lactate [cytosol] -> 2 Proton [cytosol] + Pyruvate [cytosol] + 2 Ferrocytochrome C [mitochondrion] | several | - | CYB5D1 | -
Malic Enzyme (NADP), Mitochondrial | Nicotinamide Adenine Dinucleotide Phosphate + (S)-Malate -> Nicotinamide Adenine Dinucleotide Phosphate - Reduced + Carbon Dioxide + Pyruvate | mitochondrion | 1.1.1.40 | (ME2) or (ME3) | -
Methyglyoxylate Synthase 2 (from G3P) | Glyceraldehyde 3-Phosphate -> Orthophosphate + Methylglyoxal | cytosol | - | - | -
Lactoylglutathione Lyase | Methylglyoxal + Reduced Glutathione -> (R)-S-Lactoylglutathionate | cytosol | 4.4.1.5 | GLO1 | -
Hydroxyacylglutathione Hydrolase | Water + (R)-S-Lactoylglutathionate -> Proton + Reduced Glutathione + (R)-Lactate | cytosol | 3.1.2.6 | (HAGH) or (HAGHL) or (HAGHL) | -
(R)-Lactate:Ferricytochrome-C 2-Oxidoreductase | 2 Ferricytochrome C [mitochondrion] + (R)-Lactate [cytosol] -> 2 Proton [cytosol] + Pyruvate [cytosol] + 2 Ferrocytochrome C [mitochondrion] | several | - | LDHD or CYB5D1 | -
Transport Reaction | Deoxyuridine-5?-Monophosphate [mitochondrion] -> Deoxyuridine-5?-Monophosphate [cytosol] | several | - | - | -

Genes: HAGH, LDHA, LDHB, LDHD, CYB5D1, ME2, ME3, PC, HAGHL, GLO1

Subsystem: Pyruvate metabolism